One subsystem of 40518.13 (emmamglass/ProbioticsAndWomensHealth), a genome-scale metabolic model of Ruminococcus bromii: 12 reactions and 17 genes.
The model file names no subsystems; reactions are grouped by the subsystem or pathway that their identifiers have in BiGG, VMH, KEGG or MetaCyc, so a group may be only a fragment of its pathway.
Gene identifiers with a prefix, such as eac:EAL2_c22130, appear to be sequence matches in KEGG and can belong to other species.

- L-2-Aminoadipate + 2-Oxoglutarate <=> 2-Oxoadipate + L-Glutamate in the cytosol. 2-Aminoadipic Aminotransferase (EC 2.6.1.39), encoded by eac:EAL2_c22130 or ruj:E5Z56_04060 or psor:RSJ16_02955 or clb:Clo1100_2190.
- N-acetyl-LL-2,6-diaminopimelate + 2-Oxoglutarate <=> L-2-Acetamido-6-oxopimelate + L-Glutamate in the cytosol. Acetyl-L,L-diaminopimelate aminotransferase (EC 2.6.1.-), encoded by stea:C0679_14595.
- 2-Oxoglutarate + N-Succinyl-L-2,6-diaminopimelate <=> N-Succinyl-L-2-amino-6-oxopimelate + L-Glutamate in the cytosol. N-Succinyl-L-2,6-Diaminoheptanedioate:2-Oxoglutarate Amino-Transferase (EC 2.6.1.17), encoded by ruj:E5Z56_03805.
- H2O + Succinyl-CoA + tetrahydrodipicolinate <=> N-Succinyl-L-2-amino-6-oxopimelate + CoA in the cytosol. Succinyl-Coa:2,3,4,5-Tetrahydropyridine-2,6-Dicarboxylate N-Succinyltransferase (EC 2.3.1.117), no gene assigned.
- N-Succinyl-L-2,6-diaminopimelate + H2O <=> Succinate + LL-2,6-Diaminopimelate in the cytosol. N-Succinyl-LL-2,6-diaminoheptanedioate amidohydrolase (EC 3.5.1.18), encoded by ruj:E5Z56_01270.
- LL-2,6-Diaminopimelate + 2-Oxoglutarate => tetrahydrodipicolinate + H2O + L-Glutamate + H+ in the cytosol. Ll-Dap Aminotransferase (EC 2.6.1.83), encoded by ruj:E5Z56_07300.
- NAD + tetrahydrodipicolinate <=> Dihydrodipicolinate + NADH + H+ in the cytosol. (S)-2,3,4,5-tetrahydropyridine-2,6-dicarboxylate:NAD(P)+ oxidoreductase (EC 1.3.1.26), encoded by ruj:E5Z56_10205.
- NADP + tetrahydrodipicolinate <=> NADPH + H+ + Dihydrodipicolinate in the cytosol. (S)-2,3,4,5-tetrahydropyridine-2,6-dicarboxylate:NAD(P)+ oxidoreductase (EC 1.3.1.26), encoded by ruj:E5Z56_10205.
- LL-2,6-Diaminopimelate <=> meso-2,6-Diaminopimelate in the cytosol. LL-2,6-Diaminoheptanedioate 2-epimerase (EC 5.1.1.7), no gene assigned.
- meso-2,6-Diaminopimelate + H+ => L-Lysine + CO2 in the cytosol. DAP-decarboxylase (EC 4.1.1.20), encoded by cgo:Corgl_0446 or rbp:B6259_05105 or caer:CSV91_01285.
- ATP + meso-2,6-Diaminopimelate + UDP-N-acetylmuramoyl-L-alanyl-D-glutamate => UDP-N-acetylmuramoyl-L-alanyl-D-gamma-glutamyl-meso-2-6-diaminopimelate + ADP + Phosphate + H+ in the cytosol. Udp-N-Acetylmuramoyl-L-Alanyl-D-Glutamate:(L)-Meso-2,6-Diaminoheptanedioate Gamma-Ligase (Adp-Forming) (EC 6.3.2.13), encoded by ruj:E5Z56_05745.
- Ala-Ala + UDP-N-acetylmuramoyl-L-alanyl-D-gamma-glutamyl-meso-2-6-diaminopimelate + ATP <=> ADP + Phosphate + H+ + UDP-N-acetylmuramoyl-L-alanyl-D-glutamyl-6-carboxy-L-lysyl-D-alanyl- D-alanine in the cytosol. UDP-N-acetylmuramoyl-L-alanyl-D-glutamyl-meso-2,6-diaminopimeloyl-D-alanyl-D-alanine synthetase (EC 6.3.2.10, 6.3.2.15), encoded by halk:CUU95_12670 or net:Neut_0908 or hmo:HM1_1592 or ruj:E5Z56_05090.

Subsystem: Lysine biosynthesis